Arginine and proline metabolism in Saccharomyces cerevisiae S288C
Subsystem of Results_151006_Anaerobic_0.25_iMM904_NADcorrected_1127_FTHFLm_Rintala_Anaerobic (tlawrence3/Tasmanian-Devil), a genome-scale metabolic model of Saccharomyces cerevisiae S288C. It holds 10 reactions and 11 genes.
The model file names no subsystems; reactions are grouped by the subsystem or pathway that their identifiers have in BiGG, VMH, KEGG or MetaCyc, so a group may be only a fragment of its pathway.

1. Acteylornithine transaminase  irreversible  mitochondrial (R_ACOTAim), EC 2.6.1.11
   N Acetyl L glutamate 5 semialdehyde + L_Glutamate -> N2 Acetyl L ornithine + 2_Oxoglutarate  (mitochondrion)
   Genes: ARG8 [YOL140W]

2. Ornithine transacetylase  irreversible  mitochondrial (R_ORNTACim), EC 2.3.1.35
   N2 Acetyl L ornithine + L_Glutamate -> N Acetyl L glutamate + Ornithine  (mitochondrion)
   Genes: ARG7 [YMR062C]

3. Acetylglutamate kinase  mitochondrial (R_ACGKm), EC 2.7.2.8
   N Acetyl L glutamate + ATP -> N Acetyl L glutamyl 5 phosphate + ADP  (mitochondrion)
   Genes: ARG56 [YER069W]

4. Argininosuccinate lyase (R_ARGSL), EC 4.3.2.1
   N omega L Arginino succinate <-> L_Arginine + Fumarate  (cytosol)
   Genes: ARG4 [YHR018C]

5. Carbamoyl-phosphate synthase (glutamine-hydrolysing) (R_CBPS), EC 6.3.5.5
   2 ATP + L_Glutamine + H2O + Bicarbonate -> 2 ADP + Carbamoyl_phosphate + L_Glutamate + 2 H + Phosphate  (cytosol)
   Genes: (CPA2 [YJR109C] and CPA1 [YOR303W]) or URA2 [YJL130C]

6. Glutamate 5-kinase (R_GLU5K), EC 2.7.2.11
   ATP + L_Glutamate -> ADP + L Glutamate 5 phosphate  (cytosol)
   Genes: PRO1 [YDR300C]

7. Glutamate-5-semialdehyde dehydrogenase (R_G5SD), EC 1.2.1.41
   L Glutamate 5 phosphate + H + Nicotinamide adenine dinucleotide phosphate reduced -> L Glutamate 5 semialdehyde + NADP+ + Phosphate  (cytosol)
   Genes: PRO2 [YOR323C]

8. Glutamate 5 semialdehyde dehydrogenase (R_G5SD2), EC 1.2.1.41
   L Glutamate 5 phosphate + H + Nicotinamide adenine dinucleotide reduced -> L Glutamate 5 semialdehyde + NAD+ + Phosphate  (cytosol)
   Genes: PRO2 [YOR323C]

9. Ornithine transaminase (R_ORNTA), EC 2.6.1.13
   2_Oxoglutarate + Ornithine -> L Glutamate 5 semialdehyde + L_Glutamate  (cytosol)
   Genes: CAR2 [YLR438W]

10. Pyrroline-5-carboxylate reductase (R_P5CR), EC 1.5.1.2
   1 Pyrroline 5 carboxylate + 2 H + Nicotinamide adenine dinucleotide phosphate reduced -> NADP+ + L_Proline  (cytosol)
   Genes: PRO3 [YER023W]